Pyruvate metabolism - Candidatus Karelsulcia muelleri BGSS
KEGG pathway smub00620
Organism: Candidatus Karelsulcia muelleri BGSS (Prokaryotes > Bacteria > Bacteroidota > Karelsulcia)
Genes are placed on KEGG's reference pathway by orthology. The organism may not use every step.
Class: Metabolism > Carbohydrate metabolism

[Pyruvate oxidation, pyruvate => acetyl-CoA (module M00307, complete in this genome)]
(1) Pyruvate + Thiamin diphosphate => 2-(alpha-Hydroxyethyl)thiamine diphosphate. Pyruvate + Thiamin diphosphate <=> 2-(alpha-Hydroxyethyl)thiamine diphosphate + CO2 (R00014, EC 1.2.4.1). Catalysed by pyruvate dehydrogenase E1 component subunit alpha: IM46_467; pyruvate dehydrogenase E1 component subunit beta: IM46_385.
(2) 2-(alpha-Hydroxyethyl)thiamine diphosphate + Enzyme N6-(lipoyl)lysine <=> [Dihydrolipoyllysine-residue acetyltransferase] S-acetyldihydrolipoyllysine + Thiamin diphosphate (R03270, EC 1.2.4.1). Catalysed by pyruvate dehydrogenase E1 component subunit alpha: IM46_467; pyruvate dehydrogenase E1 component subunit beta: IM46_385.
(3) [Dihydrolipoyllysine-residue acetyltransferase] S-acetyldihydrolipoyllysine <=> Acetyl-CoA + Enzyme N6-(dihydrolipoyl)lysine. Acetyl-CoA + Enzyme N6-(dihydrolipoyl)lysine <=> CoA + [Dihydrolipoyllysine-residue acetyltransferase] S-acetyldihydrolipoyllysine (R02569, EC 2.3.1.12). Catalysed by pyruvate dehydrogenase E2 component (dihydrolipoyllysine-residue acetyltransferase): IM46_469.
* Alternative to steps 1-3: Pyruvate => Acetyl-CoA. Pyruvate + CoA + NAD+ <=> Acetyl-CoA + CO2 + NADH + H+ (R00209, EC 1.2.1.104). Catalysed by pyruvate dehydrogenase E1 component subunit alpha: IM46_467; pyruvate dehydrogenase E1 component subunit beta: IM46_385; dihydrolipoyl dehydrogenase: IM46_184, IM46_329; pyruvate dehydrogenase E2 component (dihydrolipoyllysine-residue acetyltransferase): IM46_469. Alternatively: 2 Reduced ferredoxin + Acetyl-CoA + CO2 + 2 H+ <=> 2 Oxidized ferredoxin + Pyruvate + CoA (R01196, EC 1.2.7.11). Catalysed by 2-oxoglutarate/2-oxoacid ferredoxin oxidoreductase subunit alpha: IM46_285; 2-oxoglutarate/2-oxoacid ferredoxin oxidoreductase subunit beta: IM46_087.
(4) Enzyme N6-(dihydrolipoyl)lysine <=> Enzyme N6-(lipoyl)lysine. Enzyme N6-(dihydrolipoyl)lysine + NAD+ <=> Enzyme N6-(lipoyl)lysine + NADH + H+ (R07618, EC 1.8.1.4). Catalysed by dihydrolipoyl dehydrogenase: IM46_184, IM46_329.

[Further reactions]
* (S)-Malate <=> Pyruvate + CO2. (S)-Malate + NADP+ <=> Pyruvate + CO2 + NADPH + H+ (R00216, EC 1.1.1.40). Catalysed by malate dehydrogenase (oxaloacetate-decarboxylating)(NADP+): IM46_261.
* Acetyl-CoA => alpha-Isopropylmalate. alpha-Isopropylmalate + CoA <=> Acetyl-CoA + 3-Methyl-2-oxobutanoic acid + H2O (R01213, EC 2.3.3.13). Catalysed by 2-isopropylmalate synthase: IM46_080.

[Modules complete in this genome]
* Pyruvate oxidation, pyruvate => acetyl-CoA (M00307)
